A KEGG organism pathway
Organism: Streptococcus agalactiae SA20 (Prokaryotes > Bacteria > Bacilli > Streptococcus)
Projected from a reference pathway through KEGG orthologs, so not all of it need apply to this organism.

[Reaction sequence 1]
Step 1: L-Aspartate <=> 4-Phospho-L-aspartate. ATP + L-Aspartate <=> ADP + 4-Phospho-L-aspartate (R00480, EC 2.7.2.4). Catalysed by aspartate kinase: SaSA20_0308.
Step 2: 4-Phospho-L-aspartate <=> L-Aspartate 4-semialdehyde. L-Aspartate 4-semialdehyde + Orthophosphate + NADP+ <=> 4-Phospho-L-aspartate + NADPH + H+ (R02291, EC 1.2.1.11). Catalysed by aspartate-semialdehyde dehydrogenase: asd (SaSA20_0876).
Step 3: L-Aspartate 4-semialdehyde <=> L-Homoserine. L-Homoserine + NAD+ <=> L-Aspartate 4-semialdehyde + NADH + H+ (R01773, EC 1.1.1.3). Catalysed by homoserine dehydrogenase: hom (SaSA20_0945). Alternatively: L-Homoserine + NADP+ <=> L-Aspartate 4-semialdehyde + NADPH + H+ (R01775, EC 1.1.1.3). Catalysed by homoserine dehydrogenase: hom.
Step 4: L-Homoserine <=> O-Phospho-L-homoserine. ATP + L-Homoserine <=> ADP + O-Phospho-L-homoserine (R01771, EC 2.7.1.39). Catalysed by homoserine kinase: thrB (SaSA20_0944).
Step 5: O-Phospho-L-homoserine <=> L-Threonine. O-Phospho-L-homoserine + H2O <=> L-Threonine + Orthophosphate (R01466, EC 4.2.3.1). Catalysed by threonine synthase: thrC (SaSA20_0055).

[Reaction sequence 2]
Step 1: D-Glucose 1-phosphate <=> dTDP-glucose. dTTP + D-Glucose 1-phosphate <=> Diphosphate + dTDP-glucose (R02328, EC 2.7.7.24). Catalysed by glucose-1-phosphate thymidylyltransferase: rmlA (SaSA20_1019).
Step 2: dTDP-glucose <=> dTDP-4-oxo-6-deoxy-D-glucose. dTDP-glucose <=> dTDP-4-oxo-6-deoxy-D-glucose + H2O (R06513, EC 4.2.1.46). Catalysed by dTDP-glucose 4,6-dehydratase: rmlB (SaSA20_1017).
Step 3: dTDP-4-oxo-6-deoxy-D-glucose <=> dTDP-4-dehydro-beta-L-rhamnose (R06514, EC 5.1.3.13). Catalysed by dTDP-4-dehydrorhamnose 3,5-epimerase: rmlC (SaSA20_1018).
Step 4: dTDP-4-dehydro-beta-L-rhamnose <=> dTDP-L-rhamnose. dTDP-L-rhamnose + NADP+ <=> dTDP-4-dehydro-beta-L-rhamnose + NADPH + H+ (R02777, EC 1.1.1.133). Catalysed by dTDP-4-dehydrorhamnose reductase: rfbD (SaSA20_1166).

[Reaction sequence 3]
Step 1: Dimethylallyl diphosphate + Isopentenyl diphosphate <=> Geranyl diphosphate. Dimethylallyl diphosphate + Isopentenyl diphosphate <=> Diphosphate + Geranyl diphosphate (R01658, EC 2.5.1.1). Catalysed by geranylgeranyl diphosphate synthase, type II: SaSA20_0483.
Step 2: Geranyl diphosphate + Isopentenyl diphosphate <=> trans,trans-Farnesyl diphosphate. Geranyl diphosphate + Isopentenyl diphosphate <=> Diphosphate + trans,trans-Farnesyl diphosphate (R02003, EC 2.5.1.10). Catalysed by geranylgeranyl diphosphate synthase, type II: SaSA20_0483.
Step 3: trans,trans-Farnesyl diphosphate + Isopentenyl diphosphate <=> Geranylgeranyl diphosphate. trans,trans-Farnesyl diphosphate + Isopentenyl diphosphate <=> Diphosphate + Geranylgeranyl diphosphate (R02061, EC 2.5.1.29). Catalysed by geranylgeranyl diphosphate synthase, type II: SaSA20_0483.

[Reaction sequence 4 (genes listed for only part of it)]
Step 1: GTP <=> 2,5-Diamino-6-(5-phospho-D-ribosylamino)pyrimidin-4(3H)-one. GTP + 4 H2O <=> Formate + 2,5-Diamino-6-(5-phospho-D-ribosylamino)pyrimidin-4(3H)-one + 2 Orthophosphate (R00425, EC 3.5.4.25). Catalysed by 3,4-dihydroxy 2-butanone 4-phosphate synthase / GTP cyclohydrolase II: ribBA (SaSA20_0624).
Step 2: 2,5-Diamino-6-(5-phospho-D-ribosylamino)pyrimidin-4(3H)-one <=> 5-Amino-6-(5'-phosphoribosylamino)uracil. 2,5-Diamino-6-(5-phospho-D-ribosylamino)pyrimidin-4(3H)-one + H2O <=> 5-Amino-6-(5'-phosphoribosylamino)uracil + Ammonia (R03459, EC 3.5.4.26). Catalysed by diaminohydroxyphosphoribosylaminopyrimidine deaminase / 5-amino-6-(5-phosphoribosylamino)uracil reductase: ribD (SaSA20_0622).
Step 3: 5-Amino-6-(5'-phosphoribosylamino)uracil <=> 5-Amino-6-(5'-phospho-D-ribitylamino)uracil. 5-Amino-6-(5'-phospho-D-ribitylamino)uracil + NADP+ <=> 5-Amino-6-(5'-phosphoribosylamino)uracil + NADPH + H+ (R03458, EC 1.1.1.193). Catalysed by diaminohydroxyphosphoribosylaminopyrimidine deaminase / 5-amino-6-(5-phosphoribosylamino)uracil reductase: ribD.
Step 4: 5-Amino-6-(5'-phospho-D-ribitylamino)uracil <=> 5-Amino-6-(1-D-ribitylamino)uracil. Reaction R07280. No gene is listed for this step.
Step 5: New starting compound: D-Ribulose 5-phosphate <=> L-3,4-Dihydroxybutan-2-one 4-phosphate. D-Ribulose 5-phosphate <=> L-3,4-Dihydroxybutan-2-one 4-phosphate + Formate (R07281, EC 4.1.99.12). Catalysed by 3,4-dihydroxy 2-butanone 4-phosphate synthase / GTP cyclohydrolase II: ribBA.
Step 6: 5-Amino-6-(1-D-ribitylamino)uracil + L-3,4-Dihydroxybutan-2-one 4-phosphate <=> 6,7-Dimethyl-8-(D-ribityl)lumazine. 5-Amino-6-(1-D-ribitylamino)uracil + L-3,4-Dihydroxybutan-2-one 4-phosphate <=> 6,7-Dimethyl-8-(D-ribityl)lumazine + 2 H2O + Orthophosphate (R04457, EC 2.5.1.78). Catalysed by 6,7-dimethyl-8-ribityllumazine synthase: ribH (SaSA20_0625).
Step 7: 6,7-Dimethyl-8-(D-ribityl)lumazine <=> Riboflavin. 2 6,7-Dimethyl-8-(D-ribityl)lumazine <=> Riboflavin + 5-Amino-6-(1-D-ribitylamino)uracil (R00066, EC 2.5.1.9). Catalysed by riboflavin synthase: ribE (SaSA20_0623).
Step 8: Riboflavin <=> FMN. ATP + Riboflavin <=> ADP + FMN (R00549, EC 2.7.1.26). Catalysed by riboflavin kinase / FMN adenylyltransferase: SaSA20_0842.
Step 9: FMN <=> FAD. ATP + FMN <=> Diphosphate + FAD (R00161, EC 2.7.7.2). Catalysed by riboflavin kinase / FMN adenylyltransferase: SaSA20_0842.

[Reaction sequence 5 (genes listed for only part of it)]
Step 1: Phosphoenolpyruvate + D-Erythrose 4-phosphate <=> 2-Dehydro-3-deoxy-D-arabino-heptonate 7-phosphate. Phosphoenolpyruvate + D-Erythrose 4-phosphate + H2O <=> 2-Dehydro-3-deoxy-D-arabino-heptonate 7-phosphate + Orthophosphate (R01826, EC 2.5.1.54). Catalysed by 3-deoxy-7-phosphoheptulonate synthase: SaSA20_1399.
Step 2: 2-Dehydro-3-deoxy-D-arabino-heptonate 7-phosphate <=> 3-Dehydroquinate. 2-Dehydro-3-deoxy-D-arabino-heptonate 7-phosphate <=> 3-Dehydroquinate + Orthophosphate (R03083, EC 4.2.3.4). Catalysed by 3-dehydroquinate synthase: aroB (SaSA20_1118).
Step 3: 3-Dehydroquinate <=> 3-Dehydroshikimate. 3-Dehydroquinate <=> 3-Dehydroshikimate + H2O (R03084, EC 4.2.1.10). Catalysed by 3-dehydroquinate dehydratase I: aroD (SaSA20_1119).
Step 4: 3-Dehydroshikimate <=> Shikimate. Reaction R02413. No gene is listed for this step.
Step 5: Shikimate <=> Shikimate 3-phosphate. ATP + Shikimate <=> ADP + Shikimate 3-phosphate (R02412, EC 2.7.1.71). Catalysed by shikimate kinase: aroK (SaSA20_0537).
Step 6: Shikimate 3-phosphate <=> 5-O-(1-Carboxyvinyl)-3-phosphoshikimate. Phosphoenolpyruvate + Shikimate 3-phosphate <=> Orthophosphate + 5-O-(1-Carboxyvinyl)-3-phosphoshikimate (R03460, EC 2.5.1.19). Catalysed by 3-phosphoshikimate 1-carboxyvinyltransferase: aroA (SaSA20_0536).
Step 7: 5-O-(1-Carboxyvinyl)-3-phosphoshikimate <=> Chorismate. 5-O-(1-Carboxyvinyl)-3-phosphoshikimate <=> Chorismate + Orthophosphate (R01714, EC 4.2.3.5). Catalysed by chorismate synthase: aroC (SaSA20_1117).

[Reaction sequence 6 (genes listed for only part of it)]
Step 1: Acetyl-CoA <=> Acetoacetyl-CoA. 2 Acetyl-CoA <=> CoA + Acetoacetyl-CoA (R00238, EC 2.3.1.9). Catalysed by acetyl-CoA C-acetyltransferase: atoB (SaSA20_0453).
Step 2: Acetoacetyl-CoA + Acetyl-CoA <=> (S)-3-Hydroxy-3-methylglutaryl-CoA. (S)-3-Hydroxy-3-methylglutaryl-CoA + CoA <=> Acetyl-CoA + H2O + Acetoacetyl-CoA (R01978, EC 2.3.3.10). Catalysed by hydroxymethylglutaryl-CoA synthase: SaSA20_1061.
Step 3: (S)-3-Hydroxy-3-methylglutaryl-CoA <=> (R)-Mevalonate. Reaction R02082. No gene is listed for this step.
Step 4: (R)-Mevalonate <=> (R)-5-Phosphomevalonate. ATP + (R)-Mevalonate <=> ADP + (R)-5-Phosphomevalonate (R02245, EC 2.7.1.36). Catalysed by mevalonate kinase: SaSA20_1071.
Step 5: (R)-5-Phosphomevalonate <=> (R)-5-Diphosphomevalonate. ATP + (R)-5-Phosphomevalonate <=> ADP + (R)-5-Diphosphomevalonate (R03245, EC 2.7.4.2). Catalysed by phosphomevalonate kinase: SaSA20_1069.
Step 6: (R)-5-Diphosphomevalonate <=> Isopentenyl diphosphate. ATP + (R)-5-Diphosphomevalonate <=> ADP + Orthophosphate + Isopentenyl diphosphate + CO2 (R01121, EC 4.1.1.33). Catalysed by diphosphomevalonate decarboxylase: SaSA20_1070.
Step 7: Isopentenyl diphosphate <=> Dimethylallyl diphosphate (R01123, EC 5.3.3.2). Catalysed by isopentenyl-diphosphate Delta-isomerase: fni (SaSA20_1068).

[Reaction sequence 7 (genes listed for only part of it)]
Step 1: Ammonia <=> L-Glutamine. ATP + L-Glutamate + Ammonia <=> ADP + Orthophosphate + L-Glutamine (R00253, EC 6.3.1.2). Catalysed by glutamine synthetase: glnA (SaSA20_1470).
Step 2: L-Glutamine <=> Carbamoyl phosphate. 2 ATP + L-Glutamine + HCO3- + H2O <=> 2 ADP + Orthophosphate + L-Glutamate + Carbamoyl phosphate (R00575, EC 6.3.5.5). Catalysed by carbamoyl-phosphate synthase large subunit: carB_1 (SaSA20_0867), carB_2 (SaSA20_1102); carbamoyl-phosphate synthase small subunit: carA_1 (SaSA20_0868), carA_2 (SaSA20_1103).
Step 3: Carbamoyl phosphate <=> L-Citrulline. Carbamoyl phosphate + L-Ornithine <=> Orthophosphate + L-Citrulline (R01398, EC 2.1.3.3). Catalysed by ornithine carbamoyltransferase: argF (SaSA20_1723), arcB (SaSA20_1762).
Step 4: L-Citrulline <=> N-(L-Arginino)succinate. ATP + L-Citrulline + L-Aspartate <=> AMP + Diphosphate + N-(L-Arginino)succinate (R01954, EC 6.3.4.5). Catalysed by argininosuccinate synthase: argG (SaSA20_0122).
Step 5: N-(L-Arginino)succinate <=> L-Arginine. N-(L-Arginino)succinate <=> Fumarate + L-Arginine (R01086, EC 4.3.2.1). Catalysed by argininosuccinate lyase: argH (SaSA20_0123).
Step 6: L-Arginine <=> CO2 + Ammonia. Reaction R13308. No gene is listed for this step.

[Further reactions]
- (S)-3-Hydroxy-3-methylglutaryl-CoA <=> (R)-Mevalonate. (R)-Mevalonate + CoA + 2 NAD+ <=> (S)-3-Hydroxy-3-methylglutaryl-CoA + 2 NADH + 2 H+ (R02081, EC 1.1.1.88). Catalysed by hydroxymethylglutaryl-CoA reductase: SaSA20_1062.
- Pyruvate <=> (S)-2-Acetolactate. (S)-2-Acetolactate + CO2 <=> 2 Pyruvate (R00226, EC 2.2.1.6). Catalysed by acetolactate synthase I/II/III large subunit: SaSA20_1011.
- 3-Methyl-2-oxobutanoic acid <=> L-Valine. L-Valine + 2-Oxoglutarate <=> 3-Methyl-2-oxobutanoic acid + L-Glutamate (R01214, EC 2.6.1.42). Catalysed by branched-chain amino acid aminotransferase: ilvE (SaSA20_0974).
- 2-Oxobutanoate <=> (S)-2-Aceto-2-hydroxybutanoate. Pyruvate + 2-Oxobutanoate <=> (S)-2-Aceto-2-hydroxybutanoate + CO2 (R08648, EC 2.2.1.6). Catalysed by acetolactate synthase I/II/III large subunit: SaSA20_1011.
- (S)-3-Methyl-2-oxopentanoic acid <=> L-Isoleucine. L-Isoleucine + 2-Oxoglutarate <=> (S)-3-Methyl-2-oxopentanoic acid + L-Glutamate (R02199, EC 2.6.1.42). Catalysed by branched-chain amino acid aminotransferase: ilvE.
- L-Histidinol phosphate <=> L-Histidinol. L-Histidinol phosphate + H2O <=> L-Histidinol + Orthophosphate (R03013, EC 3.1.3.15). Catalysed by histidinol-phosphatase (PHP family): SaSA20_1035.
- Glycine <=> L-Serine. 5,10-Methylenetetrahydrofolate + Glycine + H2O <=> Tetrahydrofolate + L-Serine (R00945, EC 2.1.2.1). Catalysed by glycine hydroxymethyltransferase: SaSA20_0549d, glyA (SaSA20_0895).
- Glycine <=> Ammonia. Glycine + Tetrahydrofolate + NAD+ <=> 5,10-Methylenetetrahydrofolate + Ammonia + CO2 + NADH + H+ (R01221, EC 1.4.1.27). Catalysed by dihydrolipoyl dehydrogenase: SaSA20_0756.
- D-Fructose 6-phosphate <=> D-Mannose 6-phosphate. D-Mannose 6-phosphate <=> D-Fructose 6-phosphate (R00772, EC 5.3.1.8). Catalysed by mannose-6-phosphate isomerase: SaSA20_1401.
- 2-C-Methyl-D-erythritol 4-phosphate <=> 4-(Cytidine 5'-diphospho)-2-C-methyl-D-erythritol. 2-C-Methyl-D-erythritol 4-phosphate + CTP <=> 4-(Cytidine 5'-diphospho)-2-C-methyl-D-erythritol + Diphosphate (R05633, EC 2.7.7.60). Catalysed by 2-C-methyl-D-erythritol 4-phosphate cytidylyltransferase: ispD (SaSA20_1159).
- 4-(Cytidine 5'-diphospho)-2-C-methyl-D-erythritol <=> 2-Phospho-4-(cytidine 5'-diphospho)-2-C-methyl-D-erythritol. 4-(Cytidine 5'-diphospho)-2-C-methyl-D-erythritol + ATP <=> 2-Phospho-4-(cytidine 5'-diphospho)-2-C-methyl-D-erythritol + ADP (R05634, EC 2.7.1.148). Catalysed by 4-diphosphocytidyl-2-C-methyl-D-erythritol kinase: ispE (SaSA20_0149).
- Anthraniloyl-CoA <=> 2-Methylquinolin-4-ol. Anthraniloyl-CoA + 2 Malonyl-CoA <=> 2-Methylquinolin-4-ol + 3 CO2 + 3 CoA (R12049, EC 2.3.1.-). Catalysed by acyl carrier protein: acpP_2 (SaSA20_0022), acpP_1 (SaSA20_0313).
- L-Methionine <=> S-Adenosyl-L-methionine. Orthophosphate + Diphosphate + S-Adenosyl-L-methionine <=> ATP + L-Methionine + H2O (R00177, EC 2.5.1.6). Catalysed by S-adenosylmethionine synthetase: metK (SaSA20_0705).
- Amylose <=> Starch (R02110, EC 2.4.1.18). Catalysed by 1,4-alpha-glucan branching enzyme: glgB (SaSA20_0728).
- L-Serine <=> O-Acetyl-L-serine. L-Serine + Acetyl-CoA <=> O-Acetyl-L-serine + CoA (R00586, EC 2.3.1.30). Catalysed by serine O-acetyltransferase: cysE (SaSA20_0198).
- Chorismate <=> Anthranilate. Chorismate + Ammonia <=> Anthranilate + Pyruvate + H2O (R00985, EC 4.1.3.27). Catalysed by anthranilate synthase component II: trpG (SaSA20_0449).
- Chorismate <=> Anthranilate. Chorismate + L-Glutamine <=> Anthranilate + Pyruvate + L-Glutamate (R00986, EC 4.1.3.27). Catalysed by anthranilate synthase component II: trpG.
- Chorismate <=> Prephenate (R01715, EC 5.4.99.5). Catalysed by chorismate mutase: SaSA20_0524.
- L-Glutamate + L-Cysteine => gamma-L-Glutamyl-L-cysteine. ATP + L-Glutamate + L-Cysteine <=> ADP + Orthophosphate + gamma-L-Glutamyl-L-cysteine (R00894, EC 6.3.2.2). Catalysed by glutamate---cysteine ligase: gshAB (SaSA20_1529).
- trans,trans-Farnesyl diphosphate <=> di-trans,poly-cis-Undecaprenyl diphosphate. trans,trans-Farnesyl diphosphate + 8 Isopentenyl diphosphate <=> di-trans,poly-cis-Undecaprenyl diphosphate + 8 Diphosphate (R06447, EC 2.5.1.31). Catalysed by undecaprenyl diphosphate synthase: uppS (SaSA20_1571).
- Acyl-carrier protein + Malonyl-CoA <=> Malonyl-[acyl-carrier protein]. Malonyl-CoA + Acyl-carrier protein <=> CoA + Malonyl-[acyl-carrier protein] (R01626, EC 2.3.1.39). Catalysed by [acyl-carrier-protein] S-malonyltransferase: fabD (SaSA20_0315).
- Acetyl-CoA <=> Malonyl-CoA. ATP + Acetyl-CoA + HCO3- <=> ADP + Orthophosphate + Malonyl-CoA (R00742, EC 6.4.1.2). Catalysed by acetyl-CoA carboxylase, biotin carboxylase subunit: accC (SaSA20_0320); acetyl-CoA carboxylase carboxyl transferase subunit alpha: accA (SaSA20_0322); acetyl-CoA carboxylase carboxyl transferase subunit beta: accD (SaSA20_0321); acetyl-CoA carboxylase biotin carboxyl carrier protein: SaSA20_0318.
- Malonyl-CoA <=> Dodecanoyl-[acyl-carrier protein]. Malonyl-CoA + Acetyl-CoA <=> Dodecanoyl-[acyl-carrier protein] (R11671). Catalysed by 3-oxoacyl-[acyl-carrier protein] reductase: fabG_1 (SaSA20_0316), fabG_2 (SaSA20_1269); [acyl-carrier-protein] S-malonyltransferase: fabD.
- Phosphoenolpyruvate + Glycerone <=> Pyruvate + Glycerone phosphate (R01012, EC 2.7.1.121). Catalysed by phosphoenolpyruvate---glycerone phosphotransferase subunit DhaK: SaSA20_1363.
- Pyruvate <=> Phosphoenolpyruvate. ATP + Pyruvate <=> ADP + Phosphoenolpyruvate (R00200, EC 2.7.1.40). Catalysed by pyruvate kinase: SaSA20_0790.
- Pyruvate <=> Acetyl-CoA. Pyruvate + CoA + NAD+ <=> Acetyl-CoA + CO2 + NADH + H+ (R00209, EC 1.2.1.104). Catalysed by pyruvate dehydrogenase E1 component subunit alpha: SaSA20_0753; pyruvate dehydrogenase E1 component subunit beta: SaSA20_0754; dihydrolipoyl dehydrogenase: SaSA20_0756; pyruvate dehydrogenase E2 component (dihydrolipoyllysine-residue acetyltransferase): SaSA20_0755.
- Dimethylallyl diphosphate <=> tRNA containing 6-isopentenyladenosine. Dimethylallyl diphosphate + tRNA adenine <=> Diphosphate + tRNA containing 6-isopentenyladenosine (R01122, EC 2.5.1.75). Catalysed by tRNA dimethylallyltransferase: miaA (SaSA20_1031).
- (S)-2-Acetolactate <=> (R)-Acetoin. (S)-2-Acetolactate <=> (R)-Acetoin + CO2 (R02948, EC 4.1.1.5). Catalysed by acetolactate decarboxylase: budA (SaSA20_1010).
- Diacetyl <=> (S)-Acetoin. Diacetyl + NADH + H+ <=> (S)-Acetoin + NAD+ (R09078, EC 1.1.1.304). Catalysed by meso-butanediol dehydrogenase / (S,S)-butanediol dehydrogenase / diacetyl reductase: SaSA20_0508.
- L-Valine <=> 3-Methyl-2-oxobutanoic acid. L-Valine + Pyruvate <=> 3-Methyl-2-oxobutanoic acid + L-Alanine (R01215, EC 2.6.1.66). Catalysed by alanine-synthesizing transaminase: SaSA20_1389.
- 2-Oxoglutarate <=> Succinyl-CoA. 2-Oxoglutarate + CoA + NAD+ <=> Succinyl-CoA + CO2 + NADH + H+ (R08549, EC 1.2.1.105). Catalysed by dihydrolipoyl dehydrogenase: SaSA20_0756.
- L-Glutamate <=> L-Glutamyl 5-phosphate. ATP + L-Glutamate <=> ADP + L-Glutamyl 5-phosphate (R00239, EC 2.7.2.11). Catalysed by glutamate 5-kinase: proB (SaSA20_0255).
- 3-Phospho-D-glycerate <=> 3-Phospho-D-glyceroyl phosphate. ATP + 3-Phospho-D-glycerate <=> ADP + 3-Phospho-D-glyceroyl phosphate (R01512, EC 2.7.2.3). Catalysed by phosphoglycerate kinase: pgk (SaSA20_1473).
- 3-Phospho-D-glycerate <=> 3-Phosphonooxypyruvate. 3-Phospho-D-glycerate + NAD+ <=> 3-Phosphonooxypyruvate + NADH + H+ (R01513, EC 1.1.1.95). Catalysed by D-3-phosphoglycerate dehydrogenase / 2-oxoglutarate reductase: SaSA20_1287.
- L-Serine <=> Pyruvate. L-Serine <=> Pyruvate + Ammonia (R00220, EC 4.3.1.17). Catalysed by L-serine dehydratase: sdhB (SaSA20_1742), sdhA (SaSA20_1743).
- L-Serine <=> O-Phospho-L-serine. O-Phospho-L-serine + H2O <=> L-Serine + Orthophosphate (R00582, EC 3.1.3.3). Catalysed by phosphoserine phosphatase: SaSA20_0531.
- O-Phospho-L-serine <=> 3-Phosphonooxypyruvate. O-Phospho-L-serine + 2-Oxoglutarate <=> 3-Phosphonooxypyruvate + L-Glutamate (R04173, EC 2.6.1.52). Catalysed by phosphoserine aminotransferase: serC (SaSA20_1289).
- L-Cystathionine <=> L-Homocysteine. L-Cystathionine + H2O <=> L-Homocysteine + Ammonia + Pyruvate (R01286, EC 4.4.1.13). Catalysed by cysteine-S-conjugate beta-lyase: SaSA20_1305.
- L-Homocysteine <=> L-Methionine. 5-Methyltetrahydrofolate + L-Homocysteine <=> Tetrahydrofolate + L-Methionine (R00946, EC 2.1.1.13). Catalysed by methionine synthase / methylenetetrahydrofolate reductase (NADH): SaSA20_1663.
- 2-Oxo-5-methylthiopentanoic acid <=> Homomethionine. 2-Oxo-5-methylthiopentanoic acid + L-Amino acid <=> Homomethionine + 2-Oxo acid (R08622, EC 2.6.1.-). Catalysed by branched-chain amino acid aminotransferase: ilvE.
- L-Homocysteine <=> L-Methionine. 5-Methyltetrahydropteroyltri-L-glutamate + L-Homocysteine <=> Tetrahydropteroyltri-L-glutamate + L-Methionine (R04405, EC 2.1.1.14). Catalysed by 5-methyltetrahydropteroyltriglutamate--homocysteine methyltransferase: metE (SaSA20_1664).
- D-Glycerate <=> 2-Phospho-D-glycerate. D-Glycerate + ATP <=> 2-Phospho-D-glycerate + ADP (R08572, EC 2.7.1.165). Catalysed by glycerate 2-kinase: SaSA20_0667.
- 2-Phospho-D-glycerate <=> Phosphoenolpyruvate. 2-Phospho-D-glycerate <=> Phosphoenolpyruvate + H2O (R00658, EC 4.2.1.11). Catalysed by enolase 1/2/3: eno (SaSA20_0534).
- 2-Phospho-D-glycerate <=> 3-Phospho-D-glycerate (R01518, EC 5.4.2.11). Catalysed by 2,3-bisphosphoglycerate-dependent phosphoglycerate mutase: gpmA (SaSA20_0639).
- Ammonia <=> Carbamoyl phosphate. ATP + Ammonia + HCO3- <=> ADP + Carbamoyl phosphate + H2O (R00150, EC 2.7.2.2). Catalysed by carbamate kinase: SaSA20_1722, arcC (SaSA20_1764).
- Ammonia <=> L-Glutamine. L-Glutamine + H2O <=> L-Glutamate + Ammonia (R00256, EC 6.3.5.5). Catalysed by carbamoyl-phosphate synthase large subunit: carB_1, carB_2; carbamoyl-phosphate synthase small subunit: carA_1, carA_2.
- L-Proline <=> (S)-1-Pyrroline-5-carboxylate. L-Proline + NAD+ <=> (S)-1-Pyrroline-5-carboxylate + NADH + H+ (R01248, EC 1.5.1.2). Catalysed by pyrroline-5-carboxylate reductase: proC (SaSA20_0169).
- L-Proline <=> (S)-1-Pyrroline-5-carboxylate. L-Proline + NADP+ <=> (S)-1-Pyrroline-5-carboxylate + NADPH + H+ (R01251, EC 1.5.1.2). Catalysed by pyrroline-5-carboxylate reductase: proC.
- Phosphatidate <=> CDP-diacylglycerol. CTP + Phosphatidate <=> Diphosphate + CDP-diacylglycerol (R01799, EC 2.7.7.41). Catalysed by phosphatidate cytidylyltransferase: cdsA (SaSA20_1570).
- Phosphatidate <=> 1-Acyl-sn-glycerol 3-phosphate. Phosphatidate + CoA <=> 1-Acyl-sn-glycerol 3-phosphate + Acyl-CoA (R02241, EC 2.3.1.51). Catalysed by 1-acyl-sn-glycerol-3-phosphate acyltransferase: plsC (SaSA20_0654).
- 1,2-Diacyl-sn-glycerol <=> Phosphatidate. ATP + 1,2-Diacyl-sn-glycerol <=> ADP + Phosphatidate (R02240, EC 2.7.1.107). Catalysed by diacylglycerol kinase (ATP): SaSA20_0726.
- ADP <=> ATP. ATP + NDP <=> ADP + Nucleoside triphosphate (R00331, EC 2.7.4.6). Catalysed by nucleoside-diphosphate kinase: ndk (SaSA20_0774).
- L-Glutamate 5-semialdehyde <=> L-Glutamyl 5-phosphate. L-Glutamate 5-semialdehyde + Orthophosphate + NADP+ <=> L-Glutamyl 5-phosphate + NADPH + H+ (R03313, EC 1.2.1.41). Catalysed by glutamate-5-semialdehyde dehydrogenase: proA (SaSA20_0256).
- sn-Glycerol 3-phosphate <=> Glycerone phosphate. sn-Glycerol 3-phosphate + NAD+ <=> Glycerone phosphate + NADH + H+ (R00842, EC 1.1.1.94). Catalysed by glycerol-3-phosphate dehydrogenase (NAD(P)+): gpsA (SaSA20_0373).
- sn-Glycerol 3-phosphate <=> Glycerone phosphate. sn-Glycerol 3-phosphate + NADP+ <=> Glycerone phosphate + NADPH + H+ (R00844, EC 1.1.1.94). Catalysed by glycerol-3-phosphate dehydrogenase (NAD(P)+): gpsA.
- sn-Glycerol 3-phosphate <=> Glycerone phosphate. sn-Glycerol 3-phosphate + Oxygen <=> Glycerone phosphate + Hydrogen peroxide (R00846, EC 1.1.3.21). Catalysed by alpha-glycerophosphate oxidase: glpD (SaSA20_0245).
- sn-Glycerol 3-phosphate <=> 1-Acyl-sn-glycerol 3-phosphate. Acyl phosphate + sn-Glycerol 3-phosphate <=> 1-Acyl-sn-glycerol 3-phosphate + Orthophosphate (R12241, EC 2.3.1.275). Catalysed by acyl phosphate:glycerol-3-phosphate acyltransferase: plsY (SaSA20_0977).
- D-Ribulose 5-phosphate <=> D-Xylulose 5-phosphate (R01529, EC 5.1.3.1). Catalysed by ribulose-phosphate 3-epimerase: rpe (SaSA20_1483).
- D-Fructose 6-phosphate <=> D-Fructose 1,6-bisphosphate. ATP + D-Fructose 6-phosphate <=> ADP + D-Fructose 1,6-bisphosphate (R00756, EC 2.7.1.11). Catalysed by 6-phosphofructokinase 1: pfkA (SaSA20_0789).
- D-Fructose 1,6-bisphosphate <=> Glycerone phosphate + D-Glyceraldehyde 3-phosphate (R01068, EC 4.1.2.13). Catalysed by fructose-bisphosphate aldolase, class II: fba (SaSA20_0124).
- D-Glyceraldehyde 3-phosphate <=> Glycerone phosphate (R01015, EC 5.3.1.1). Catalysed by triosephosphate isomerase (TIM): tpiA (SaSA20_0638).
- D-Glyceraldehyde 3-phosphate <=> 3-Phospho-D-glyceroyl phosphate. D-Glyceraldehyde 3-phosphate + Orthophosphate + NAD+ <=> 3-Phospho-D-glyceroyl phosphate + NADH + H+ (R01061, EC 1.2.1.12). Catalysed by glyceraldehyde 3-phosphate dehydrogenase (phosphorylating): gap (SaSA20_1475).
- D-Glyceraldehyde 3-phosphate + D-Fructose 6-phosphate <=> D-Erythrose 4-phosphate + D-Xylulose 5-phosphate. D-Fructose 6-phosphate + D-Glyceraldehyde 3-phosphate <=> D-Erythrose 4-phosphate + D-Xylulose 5-phosphate (R01067, EC 2.2.1.1). Catalysed by transketolase: SaSA20_0193, tkt (SaSA20_0250).
- D-Glyceraldehyde 3-phosphate + Sedoheptulose 7-phosphate <=> D-Xylulose 5-phosphate + D-Ribose 5-phosphate. Sedoheptulose 7-phosphate + D-Glyceraldehyde 3-phosphate <=> D-Ribose 5-phosphate + D-Xylulose 5-phosphate (R01641, EC 2.2.1.1). Catalysed by transketolase: SaSA20_0193, tkt.
- D-Ribose 5-phosphate <=> 5-Phospho-alpha-D-ribose 1-diphosphate. ATP + D-Ribose 5-phosphate <=> AMP + 5-Phospho-alpha-D-ribose 1-diphosphate (R01049, EC 2.7.6.1). Catalysed by ribose-phosphate pyrophosphokinase: prs (SaSA20_0017), prs2 (SaSA20_0916).
- D-Ribose 5-phosphate <=> D-Ribulose 5-phosphate (R01056, EC 5.3.1.6). Catalysed by ribose 5-phosphate isomerase A: rpiA (SaSA20_1002).
- D-Glyceraldehyde 3-phosphate + Sedoheptulose 7-phosphate <=> D-Erythrose 4-phosphate + D-Fructose 6-phosphate. Sedoheptulose 7-phosphate + D-Glyceraldehyde 3-phosphate <=> D-Erythrose 4-phosphate + D-Fructose 6-phosphate (R08575, EC 2.2.1.2). Catalysed by transaldolase: SaSA20_1517.
- D-Fructose 6-phosphate <=> D-Fructose 1,6-bisphosphate. D-Fructose 1,6-bisphosphate + H2O <=> D-Fructose 6-phosphate + Orthophosphate (R00762, EC 3.1.3.11). Catalysed by fructose-1,6-bisphosphatase III: SaSA20_0501.
- 2-Oxoadipate <=> Glutaryl-CoA. 2-Oxoadipate + CoA + NAD+ <=> Glutaryl-CoA + CO2 + NADH + H+ (R01933, EC 1.2.1.-). Catalysed by dihydrolipoyl dehydrogenase: SaSA20_0756.
- L-Arginine <=> L-Citrulline. L-Arginine + H2O <=> L-Citrulline + Ammonia (R00552, EC 3.5.3.6). Catalysed by arginine deiminase: arcA (SaSA20_1760).
- D-Glucose 1-phosphate <=> alpha-D-Glucose 6-phosphate (R00959, EC 5.4.2.2). Catalysed by phosphoglucomutase: SaSA20_0478, pgmA (SaSA20_0890).
- alpha-D-Glucose 6-phosphate <=> beta-D-Glucose 6-phosphate (R02739, EC 5.3.1.9). Catalysed by glucose-6-phosphate isomerase: pga (SaSA20_0368).
- alpha-D-Glucose 6-phosphate <=> beta-D-Fructose 6-phosphate (R02740, EC 5.3.1.9). Catalysed by glucose-6-phosphate isomerase: pga.
- alpha-D-Glucose 6-phosphate <=> D-Fructose 6-phosphate (R13199, EC 5.3.1.9). Catalysed by glucose-6-phosphate isomerase: pga.
- D-Glucose 1-phosphate <=> D-Glucose 6-phosphate (R08639, EC 5.4.2.2). Catalysed by phosphoglucomutase: SaSA20_0478, pgmA.
- D-Glucose 6-phosphate <=> D-Fructose 6-phosphate (R00771, EC 5.3.1.9). Catalysed by glucose-6-phosphate isomerase: pga.
- 1D-myo-Inositol 3-phosphate <=> myo-Inositol. 1D-myo-Inositol 3-phosphate + H2O <=> myo-Inositol + Orthophosphate (R01187, EC 3.1.3.25). Catalysed by myo-inositol-1(or 4)-monophosphatase: SaSA20_0839.
- Starch <=> D-Glucose 1-phosphate. Starch + Orthophosphate <=> Amylose + D-Glucose 1-phosphate (R02111, EC 2.4.1.1). Catalysed by glycogen phosphorylase: SaSA20_1179; 4-alpha-glucanotransferase: SaSA20_1180; pullulanase: SaSA20_0727.
- L-Threonine <=> Glycine. L-Threonine <=> Glycine + Acetaldehyde (R00751, EC 4.1.2.48). Catalysed by threonine aldolase: SaSA20_1463.
- Aminofructose 6-phosphate <=> Iminoerythrose 4-phosphate. Aminofructose 6-phosphate + D-Ribose 5-phosphate <=> Iminoerythrose 4-phosphate + Sedoheptulose 7-phosphate (R06590, EC 2.2.1.1). Catalysed by transketolase: SaSA20_0193, tkt.
- AMP <=> ADP. ATP + AMP <=> 2 ADP (R00127, EC 2.7.4.3). Catalysed by adenylate kinase: adk (SaSA20_0078).
- IMP <=> 1-(5'-Phosphoribosyl)-5-formamido-4-imidazolecarboxamide. IMP + H2O <=> 1-(5'-Phosphoribosyl)-5-formamido-4-imidazolecarboxamide (R01127, EC 3.5.4.10). Catalysed by phosphoribosylaminoimidazolecarboxamide formyltransferase / IMP cyclohydrolase: purH (SaSA20_0029).
- IMP <=> Xanthosine 5'-phosphate. IMP + NAD+ + H2O <=> Xanthosine 5'-phosphate + NADH + H+ (R01130, EC 1.1.1.205). Catalysed by IMP dehydrogenase: guaB (SaSA20_1756).
- Xanthosine 5'-phosphate <=> Xanthine. Xanthosine 5'-phosphate + Diphosphate <=> Xanthine + 5-Phospho-alpha-D-ribose 1-diphosphate (R02142, EC 2.4.2.22, 2.4.2.8). Catalysed by hypoxanthine phosphoribosyltransferase: SaSA20_0014; xanthine phosphoribosyltransferase: xpt (SaSA20_0906).
- L-Asparagine <=> L-Aspartate. ATP + L-Aspartate + Ammonia <=> AMP + Diphosphate + L-Asparagine (R00483, EC 6.3.1.1). Catalysed by aspartate--ammonia ligase: asnA (SaSA20_0437).
- L-Asparagine <=> L-Aspartate. L-Asparagine + H2O <=> L-Aspartate + Ammonia (R00485, EC 3.5.1.1). Catalysed by L-asparaginase: SaSA20_1392.
- (S)-Lactate <=> Pyruvate. (S)-Lactate + NAD+ <=> Pyruvate + NADH + H+ (R00703, EC 1.1.1.27). Catalysed by L-lactate dehydrogenase: ldh_2 (SaSA20_0806).
- Ethanol <=> Acetaldehyde. Ethanol + NAD+ <=> Acetaldehyde + NADH + H+ (R00754, EC 1.1.1.1). Catalysed by acetaldehyde dehydrogenase / alcohol dehydrogenase: SaSA20_0053; alcohol dehydrogenase, propanol-preferring: adhP (SaSA20_0054).
- 5-Phosphoribosylamine <=> 5-Phospho-alpha-D-ribose 1-diphosphate. 5-Phosphoribosylamine + Diphosphate + L-Glutamate <=> L-Glutamine + 5-Phospho-alpha-D-ribose 1-diphosphate + H2O (R01072, EC 2.4.2.14). Catalysed by amidophosphoribosyltransferase: purF (SaSA20_0025).
- L-Leucine <=> 4-Methyl-2-oxopentanoate. L-Leucine + 2-Oxoglutarate <=> 4-Methyl-2-oxopentanoate + L-Glutamate (R01090, EC 2.6.1.42). Catalysed by branched-chain amino acid aminotransferase: ilvE.
- Apo-[acyl-carrier protein] <=> Acyl-carrier protein. CoA + Apo-[acyl-carrier protein] <=> Adenosine 3',5'-bisphosphate + Acyl-carrier protein (R01625, EC 2.7.8.7). Catalysed by holo-[acyl-carrier protein] synthase: acpS (SaSA20_1398).
- Bilirubin beta-diglucuronide <=> D-Urobilinogen. Bilirubin beta-diglucuronide + 2 H2O + 3 Reduced acceptor <=> D-Urobilinogen + 2 D-Glucuronate + 3 Acceptor (R04979, EC 3.2.1.31). Catalysed by beta-glucuronidase: SaSA20_0579.
- (R,R)-Butane-2,3-diol <=> (R)-Acetoin. (R,R)-Butane-2,3-diol + NAD+ <=> (R)-Acetoin + NADH + H+ (R02946, EC 1.1.1.4). Catalysed by meso-butanediol dehydrogenase / (S,S)-butanediol dehydrogenase / diacetyl reductase: SaSA20_0508.
- (S,S)-Butane-2,3-diol <=> (S)-Acetoin. (S,S)-Butane-2,3-diol + NAD+ <=> (S)-Acetoin + NADH + H+ (R03707, EC 1.1.1.76). Catalysed by meso-butanediol dehydrogenase / (S,S)-butanediol dehydrogenase / diacetyl reductase: SaSA20_0508.
- 5-Phosphoribosylamine <=> 5'-Phosphoribosylglycinamide. ATP + 5-Phosphoribosylamine + Glycine <=> ADP + Orthophosphate + 5'-Phosphoribosylglycinamide (R04144, EC 6.3.4.13). Catalysed by phosphoribosylamine---glycine ligase: purD (SaSA20_0042).
- 5'-Phosphoribosylglycinamide <=> 5'-Phosphoribosyl-N-formylglycinamide. 10-Formyltetrahydrofolate + 5'-Phosphoribosylglycinamide <=> Tetrahydrofolate + 5'-Phosphoribosyl-N-formylglycinamide (R04325, EC 2.1.2.2). Catalysed by phosphoribosylglycinamide formyltransferase 1: purN (SaSA20_0027).
- 5'-Phosphoribosyl-N-formylglycinamide <=> 2-(Formamido)-N1-(5'-phosphoribosyl)acetamidine. ATP + 5'-Phosphoribosyl-N-formylglycinamide + L-Glutamine + H2O <=> ADP + Orthophosphate + 2-(Formamido)-N1-(5'-phosphoribosyl)acetamidine + L-Glutamate (R04463, EC 6.3.5.3). Catalysed by phosphoribosylformylglycinamidine synthase: SaSA20_0024.
- 2-(Formamido)-N1-(5'-phosphoribosyl)acetamidine <=> Aminoimidazole ribotide. ATP + 2-(Formamido)-N1-(5'-phosphoribosyl)acetamidine <=> ADP + Orthophosphate + Aminoimidazole ribotide (R04208, EC 6.3.3.1). Catalysed by phosphoribosylformylglycinamidine cyclo-ligase: purM (SaSA20_0026).
- Aminoimidazole ribotide <=> 5-Carboxyamino-1-(5-phospho-D-ribosyl)imidazole. ATP + Aminoimidazole ribotide + HCO3- <=> ADP + Orthophosphate + 5-Carboxyamino-1-(5-phospho-D-ribosyl)imidazole (R07404, EC 6.3.4.18). Catalysed by 5-(carboxyamino)imidazole ribonucleotide synthase: purK (SaSA20_0044).
- 5-Carboxyamino-1-(5-phospho-D-ribosyl)imidazole <=> 1-(5-Phospho-D-ribosyl)-5-amino-4-imidazolecarboxylate (R07405, EC 5.4.99.18). Catalysed by 5-(carboxyamino)imidazole ribonucleotide mutase: purE (SaSA20_0043).
- 1-(5-Phospho-D-ribosyl)-5-amino-4-imidazolecarboxylate <=> 1-(5'-Phosphoribosyl)-5-amino-4-(N-succinocarboxamide)-imidazole. ATP + 1-(5-Phospho-D-ribosyl)-5-amino-4-imidazolecarboxylate + L-Aspartate <=> ADP + Orthophosphate + 1-(5'-Phosphoribosyl)-5-amino-4-(N-succinocarboxamide)-imidazole (R04591, EC 6.3.2.6). Catalysed by phosphoribosylaminoimidazole-succinocarboxamide synthase: purC (SaSA20_0023).
- 1-(5'-Phosphoribosyl)-5-amino-4-(N-succinocarboxamide)-imidazole <=> 1-(5'-Phosphoribosyl)-5-amino-4-imidazolecarboxamide. 1-(5'-Phosphoribosyl)-5-amino-4-(N-succinocarboxamide)-imidazole <=> Fumarate + 1-(5'-Phosphoribosyl)-5-amino-4-imidazolecarboxamide (R04559, EC 4.3.2.2). Catalysed by adenylosuccinate lyase: purB (SaSA20_0047).
- 1-(5'-Phosphoribosyl)-5-amino-4-imidazolecarboxamide <=> 1-(5'-Phosphoribosyl)-5-formamido-4-imidazolecarboxamide. 10-Formyltetrahydrofolate + 1-(5'-Phosphoribosyl)-5-amino-4-imidazolecarboxamide <=> Tetrahydrofolate + 1-(5'-Phosphoribosyl)-5-formamido-4-imidazolecarboxamide (R04560, EC 2.1.2.3). Catalysed by phosphoribosylaminoimidazolecarboxamide formyltransferase / IMP cyclohydrolase: purH.
- N6-Acetyl-LL-2,6-diaminoheptanedioate <=> N-Acetyl-L-2-amino-6-oxopimelate. N6-Acetyl-LL-2,6-diaminoheptanedioate + 2-Oxoglutarate <=> N-Acetyl-L-2-amino-6-oxopimelate + L-Glutamate (R04467, EC 2.6.1.-). Catalysed by aminotransferase: SaSA20_0018.
- meso-2,3-Butanediol <=> (R)-Acetoin. meso-2,3-Butanediol + NAD+ <=> (R)-Acetoin + NADH + H+ (R10505, EC 1.1.1.-). Catalysed by meso-butanediol dehydrogenase / (S,S)-butanediol dehydrogenase / diacetyl reductase: SaSA20_0508.
- Links Sinigrin and Sinigrin-6-phosphate. Sinigrin + Protein N(pi)-phospho-L-histidine <=> Sinigrin-6-phosphate + Protein histidine (R13791, EC 2.7.1.-). Catalysed by beta-glucoside PTS system EIICBA component: SaSA20_0254, bglF (SaSA20_0664).
- UDP-glucose <=> D-Glucose 1-phosphate. UTP + D-Glucose 1-phosphate <=> Diphosphate + UDP-glucose (R00289, EC 2.7.7.9). Catalysed by UTP--glucose-1-phosphate uridylyltransferase: galU (SaSA20_0372).
- D-Fructose <=> D-Fructose 6-phosphate. ATP + D-Fructose <=> ADP + D-Fructose 6-phosphate (R00760, EC 2.7.1.4). Catalysed by fructokinase: scrK (SaSA20_1402).
- Sucrose <=> D-Fructose. Sucrose + H2O <=> D-Fructose + D-Glucose (R00801, EC 3.2.1.26). Catalysed by beta-fructofuranosidase: scrB (SaSA20_1404).
- Enzyme N6-(dihydrolipoyl)lysine + NAD+ <=> Enzyme N6-(lipoyl)lysine + NADH + H+ (R07618, EC 1.8.1.4). Catalysed by dihydrolipoyl dehydrogenase: SaSA20_0756.
- Sinigrin-6-phosphate + H2O <=> Allyl isothiocyanate + Sulfate + D-Glucose 6-phosphate (R13792, EC 3.2.1.86). Catalysed by 6-phospho-beta-glucosidase: bglA (SaSA20_0665), ascB (SaSA20_0922).

[Other genes on the map]
- SaSA20_1383: Pyruvate phosphate dikinase [K01006; EC 2.7.9.1]
- plsX (SaSA20_0021): Phosphate acyltransferase [K03621; EC 2.3.1.274]

The pathway described above: Biosynthesis of secondary metabolites - Streptococcus agalactiae SA20
KEGG pathway sags01110
Class: Pathway map

[Modules complete in this genome]
- C10-C20 isoprenoid biosynthesis, bacteria (M00364)
- Threonine biosynthesis, aspartate => homoserine => threonine (M00018)
- dTDP-L-Rha biosynthesis, Glc-1P => dTDP-L-Rha (M00793)

[Related pathways]
- Glycolysis / Gluconeogenesis; Citrate cycle (TCA cycle); Pentose phosphate pathway; Ascorbate and aldarate metabolism; Mycolic acid biosynthesis; Arginine biosynthesis; Purine metabolism; Alanine, aspartate and glutamate metabolism; Glycine, serine and threonine metabolism; Monobactam biosynthesis; Cysteine and methionine metabolism; Valine, leucine and isoleucine degradation; Valine, leucine and isoleucine biosynthesis; Lysine biosynthesis; Carbapenem biosynthesis; Tryptophan metabolism; Phenylalanine, tyrosine and tryptophan biosynthesis; Cyanoamino acid metabolism; Starch and sucrose metabolism; Streptomycin biosynthesis; Polyketide sugar unit biosynthesis; Acarbose and validamycin biosynthesis; Glycerophospholipid metabolism; Glyoxylate and dicarboxylate metabolism; Butanoate metabolism; Riboflavin metabolism; Pantothenate and CoA biosynthesis; Terpenoid backbone biosynthesis
